One subsystem of L_lactis_310 (DriesClose/Validation-PaRMMoSaHN), a genome-scale metabolic model of an organism or community that the file does not name: 22 reactions and 8 genes.

- 2-Phospho-D-glycerate <-> H2O + Phosphoenolpyruvate in the cytosol. 2-phospho-D-glycerate hydro-lyase (phosphoenolpyruvate-forming) (EC 4.2.1.11), encoded by MAHDIM_02005 or MAHDIM_03710. KEGG R00658; MetaNetX MNXR97932.
- H+ + ADP + Phosphoenolpyruvate -> Pyruvate + ATP in the cytosol. ATP:pyruvate 2-O-phosphotransferase (EC 2.7.1.40), encoded by MAHDIM_07585. KEGG R00200; MetaNetX MNXR103371.
- 2-Dehydro-3-deoxy-D-galactonate 6-phosphate <-> Pyruvate + Glyceraldehyde3-phosphate in the cytosol. 2-dehydro-3-deoxy-D-galactonate-6-phosphate D-glyceraldehyde-3-phosphate-lyase (pyruvate-forming) (EC 4.1.2.55, 4.1.2.14), encoded by MAHDIM_09180. KEGG R01064; MetaNetX MNXR97220.
- 2-Keto-3-deoxy-6-phosphogluconate <-> Pyruvate + Glyceraldehyde3-phosphate in the cytosol. 2-dehydro-3-deoxy-D-gluconate-6-phosphate D-glyceraldehyde-3-phosphate-lyase (EC 4.1.2.55, 4.1.2.14), encoded by MAHDIM_09180. KEGG R05605; MetaNetX MNXR97897.
- (2R)-2-hydroxy-4-oxopentanedioate <-> Pyruvate + Glyoxalate in the cytosol. D-4-Hydroxy-2-oxoglutarate glyoxylate-lyase (EC 4.1.2.55, 4.1.2.14), encoded by MAHDIM_03765 or MAHDIM_09180.
- H+ + Phosphoenolpyruvate + GDP -> Pyruvate + GTP in the cytosol. GTP:pyruvate 2-O-phosphotransferase (EC 2.7.1.40), encoded by MAHDIM_07585. KEGG R00430; MetaNetX MNXR100460.
- H+ + Phosphoenolpyruvate + CDP -> Pyruvate + CTP in the cytosol. CTP:pyruvate 2-O-phosphotransferase (EC 2.7.1.40), encoded by MAHDIM_07585. KEGG R00572; MetaNetX MNXR103373.
- H+ + UDP + Phosphoenolpyruvate -> Pyruvate + UTP in the cytosol. UTP:pyruvate 2-O-phosphotransferase (EC 2.7.1.40), encoded by MAHDIM_07585. KEGG R00659; MetaNetX MNXR103372.
- H+ + Phosphoenolpyruvate + IDP -> Pyruvate + ITP in the cytosol. ITP:pyruvate 2-O-phosphotransferase (EC 2.7.1.40), encoded by MAHDIM_07585. KEGG R00724; MetaNetX MNXR103374.
- H+ + Phosphoenolpyruvate + dADP -> Pyruvate + dATP in the cytosol. dATP:pyruvate 2-O-phosphotransferase (EC 2.7.1.40), encoded by MAHDIM_07585. KEGG R01138; MetaNetX MNXR97145.
- H+ + Phosphoenolpyruvate + dGDP -> Pyruvate + dGTP in the cytosol. dGTP:pyruvate 2-O-phosphotransferase (EC 2.7.1.40), encoded by MAHDIM_07585. KEGG R01858; MetaNetX MNXR95613.
- H+ + Phosphoenolpyruvate + NDP -> Pyruvate + NTP in the cytosol. NTP:pyruvate O2-phosphotransferase (EC 2.7.1.40), encoded by MAHDIM_07585. KEGG R02320; MetaNetX MNXR107441.
- 2-Phospho-D-glycerate <-> 3-Phosphoglycerate in the cytosol. 2-Phospho-D-glycerate 2,3-phosphomutase (EC 5.4.2.11, 3.1.3.13), encoded by MAHDIM_02330. KEGG R01518; MetaNetX MNXR102547.
- H2O + Gluconolactone -> H+ + GLCN in the cytosol. D-Glucono-1,5-lactone lactonohydrolase (EC 3.1.1.17), no gene assigned. KEGG R01519; MetaNetX MNXR107037.
- GLCN -> H2O + 2-keto-3-deoxygluconate in the cytosol. D-gluconate hydro-lyase (2-dehydro-3-deoxy-D-gluconate-forming) (EC 4.2.1.140, 4.2.1.39), encoded by MAHDIM_06890. MetaNetX MNXR107047.
- ATP + 2-keto-3-deoxygluconate -> H+ + ADP + 2-Keto-3-deoxy-6-phosphogluconate in the cytosol. ATP:2-dehydro-3-deoxy-D-gluconate 6-phosphotransferase (EC 2.7.1.178, 2.7.1.45), encoded by MAHDIM_09185. MetaNetX MNXR97216.
- ATP + 2-keto-3-deoxygluconate -> H+ + ADP + 2-Dehydro-3-deoxy-D-galactonate 6-phosphate in the cytosol. ATP:2-dehydro-3-deoxy-D-gluconate 6-phosphotransferase (EC 2.7.1.178, 2.7.1.45), encoded by MAHDIM_09185.
- H2O + L-Arabinono-1,5-lactone -> H+ + L-Arabinonate in the cytosol. L-Arabinono-1,5-lactone lactonohydrolase (EC 3.1.1.17), no gene assigned.
- H2O + L-Gulonolactone <-> H+ + Gulonate in the cytosol. L-Gulono-1,4-lactone lactonohydrolase (EC 3.1.1.17), no gene assigned. KEGG R02933; MetaNetX MNXR100250.
- H2O + 2-Oxepanone -> H+ + 6-Hydroxyhexanoate in the cytosol. epsilon-Caprolactone lactonohydrolase (EC 3.1.1.17), no gene assigned. KEGG R03751; MetaNetX MNXR108397.
- 3-Phospho-D-erythronate <-> H2O + Phosphoenol-4-deoxy-3-tetrulosonate in the cytosol. 3-Phospho-D-erythronate hydro-lyase (EC 4.2.1.11), encoded by MAHDIM_02005 or MAHDIM_03710. KEGG R04206; MetaNetX MNXR108733.
- H2O + Dehydroascorbate -> 2,3-Dioxo-L-gulonate in the cytosol. L-Dehydroascorbate lactonohydrolase (EC 3.1.1.17), no gene assigned. KEGG R04785; MetaNetX MNXR97151.

Subsystem: Entner-Doudoroff pathway III (semi-phosphorylative)